One subsystem of AOryzifermentans (Anna-cell/mimeco), a genome-scale metabolic model of an organism or community that the file does not name: 8 reactions and 3 genes.

1. 3-Oxopropanoate:NAD+ oxidoreductase (decarboxylating, CoA-acetylating), EC 1.2.1.18
   NAD + CoA + 3-Oxopropanoate -> CO2 + NADH + Acetyl-CoA  (cytosol)
   Genes: WP_089179402.1 or WP_089179531.1
   KEGG R00705; MetaNetX MNXR101665

2. 3-Oxopropanoate:NADP+ oxidoreductase (decarboxylating, CoA-acetylating), EC 1.2.1.18
   NADP + CoA + 3-Oxopropanoate -> CO2 + NADPH + Acetyl-CoA  (cytosol)
   Genes: WP_089179402.1 or WP_089179531.1
   KEGG R00706; MetaNetX MNXR106650

3. 3-oxopropanoate:NADP+ oxidoreductase (CoA-malonylating), EC 1.2.1.18
   NADP + CoA + 3-Oxopropanoate <-> H+ + NADPH + Malonyl-CoA  (cytosol)
   Genes: WP_089179402.1 or WP_089179531.1
   KEGG R00740; MetaNetX MNXR106663

4. rxn02260, EC 3.1.2.4
   H2O + 3-Hydroxypropanoyl-CoA -> 2 H+ + CoA + Hydracrylic acid  (cytosol)
   Genes: WP_089179546.1
   KEGG R03157; MetaNetX MNXR107991

5. rxn02261, EC 3.1.2.4
   H2O + 3-Hydroxypropanoyl-CoA -> 2 H+ + CoA + Hydracrylic acid  (cytosol)
   Genes: WP_089179546.1
   KEGG R03158; MetaNetX MNXR94900

6. 3-Hydroxy-2-methylpropanoyl-CoA hydrolase, EC 3.1.2.4
   H2O + 3-Hydroxyisobutyryl-CoA -> 2 H+ + CoA + 3-Hydroxyisobutyrate  (cytosol)
   Genes: WP_089179546.1
   KEGG R03352; MetaNetX MNXR108112

7. (S)-3-Hydroxyisobutyryl-CoA hydrolase, EC 3.1.2.4
   H2O + (S)-3-Hydroxyisobutyryl-CoA -> H+ + CoA + 3-Hydroxyisobutyrate  (cytosol)
   Genes: WP_089179546.1

8. 3-Hydroxy-2-methylpropanoyl-CoA hydrolase, EC 3.1.2.4
   H2O + 3-Hydroxyisobutyryl-CoA -> 2 H+ + CoA + (2R)-3-hydroxy-2-methylpropanoate  (cytosol)
   Genes: WP_089179546.1

Subsystem: acrylate degradation